One subsystem of Ec_iJR904 (svn2github/cytoscape), a genome-scale metabolic model of Escherichia coli str. K-12 substr. MG1655: 7 reactions and 8 genes.

- Isocitrate => Glyoxylate + Succinate in the cytosol. Isocitrate lyase (EC 4.1.3.1), encoded by aceA.
- Acetyl CoA + Glyoxylate + H2O => CoA + H + L Malate in the cytosol. malate synthase (EC 4.1.3.2), encoded by aceB or glcB.
- L Malate + NAD+ => CO2 + Nicotinamide adenine dinucleotide reduced + Pyruvate in the cytosol. malic enzyme NAD (EC 1.1.1.38), encoded by maeA.
- L Malate + NADP+ => CO2 + Nicotinamide adenine dinucleotide phosphate reduced + Pyruvate in the cytosol. malic enzyme NADP (EC 1.1.1.40), encoded by maeB.
- H2O + Diphosphate => H + 2 Phosphate in the cytosol. inorganic diphosphatase (EC 3.6.1.1), encoded by ppa.
- CO2 + H2O + Phosphoenolpyruvate => H + Oxaloacetate + Phosphate in the cytosol. phosphoenolpyruvate carboxylase (EC 4.1.1.31), encoded by ppc.
- ATP + Oxaloacetate => ADP + CO2 + Phosphoenolpyruvate in the cytosol. phosphoenolpyruvate carboxykinase (EC 4.1.1.49), encoded by pck.

Genes: aceA, aceB, glcB, maeA, maeB, ppa, ppc, pck

Subsystem: Anaplerotic reactions